alpha-Linolenic acid metabolism in Mycobacterium leprae (strain Br4923)
Subsystem of Path2Models BMID000000141453, a genome-scale metabolic model of Mycobacterium leprae (strain Br4923). It holds 7 reactions and 8 genes.
The model assigns no subsystems; reactions are grouped by the KEGG pathway of their KEGG reaction, so a group may be only a fragment of its pathway. Arrows are two-way because the pipeline did not curate directions.

1. R07902, EC 3.1.2.20, 3.2.1.-
   H2O + jasmonoyl-CoA <-> H(+) + CoA + (+)-7-iso-jasmonate  (intracellular)
   Genes: MetaCyc_GJP6_1301_MONOMER

2. R07889, EC 4.2.1.17, 4.2.1.74
   H2O + OPC8-trans-2-enoyl-CoA <-> OPC8-3-hydroxyacyl-CoA  (intracellular)
   Genes: MetaCyc_GJP6_124_MONOMER or MetaCyc_GJP6_1263_MONOMER or MetaCyc_GJP6_1760_MONOMER or MetaCyc_GJP6_2162_MONOMER or MetaCyc_GJP6_2455_MONOMER or MetaCyc_GJP6_2553_MONOMER

3. R07890, EC 1.1.1.211, 1.1.1.35
   H(+) + NADH(2-) + OPC8-3-ketoacyl-CoA <-> OPC8-3-hydroxyacyl-CoA + NAD(+)  (intracellular)
   Genes: MetaCyc_GJP6_2515_MONOMER

4. R07894, EC 1.1.1.211, 1.1.1.35
   H(+) + NADH(2-) + OPC6-3-ketoacyl-CoA <-> OPC6-3-hydroxyacyl-CoA + NAD(+)  (intracellular)
   Genes: MetaCyc_GJP6_2515_MONOMER

5. R07893, EC 4.2.1.17, 4.2.1.74
   H2O + OPC6-trans-2-enoyl-CoA <-> OPC6-3-hydroxyacyl-CoA  (intracellular)
   Genes: MetaCyc_GJP6_124_MONOMER or MetaCyc_GJP6_1263_MONOMER or MetaCyc_GJP6_1760_MONOMER or MetaCyc_GJP6_2162_MONOMER or MetaCyc_GJP6_2455_MONOMER or MetaCyc_GJP6_2553_MONOMER

6. R07898, EC 1.1.1.211, 1.1.1.35
   H(+) + NADH(2-) + OPC4-3-ketoacyl-CoA <-> OPC4-3-hydroxyacyl-CoA + NAD(+)  (intracellular)
   Genes: MetaCyc_GJP6_2515_MONOMER

7. R07897, EC 4.2.1.17, 4.2.1.74
   H2O + OPC4-trans-2-enoyl-CoA <-> OPC4-3-hydroxyacyl-CoA  (intracellular)
   Genes: MetaCyc_GJP6_124_MONOMER or MetaCyc_GJP6_1263_MONOMER or MetaCyc_GJP6_1760_MONOMER or MetaCyc_GJP6_2162_MONOMER or MetaCyc_GJP6_2455_MONOMER or MetaCyc_GJP6_2553_MONOMER

Genes: MetaCyc_GJP6_1301_MONOMER, MetaCyc_GJP6_124_MONOMER, MetaCyc_GJP6_1263_MONOMER, MetaCyc_GJP6_1760_MONOMER, MetaCyc_GJP6_2162_MONOMER, MetaCyc_GJP6_2455_MONOMER, MetaCyc_GJP6_2553_MONOMER, MetaCyc_GJP6_2515_MONOMER